L_lactis_3A (DriesClose/Validation-PaRMMoSaHN): glycerol-3-phosphate to cytochrome bo oxidase electron transfer
Organism: an organism or community that the file does not name
7 reactions and 1 gene.

- Glycerol-3-phosphate + Menaquinone 7 → Glycerone-phosphate + mql7 in the cytosol. glycerol-3-phosphate dehydrogenase (menaquinone 7) (EC 1.1.5.3), encoded by EABAIN_06695.
- Glycerol-3-phosphate + Ubiquinone-8 → Glycerone-phosphate + Ubiquinol-8 in the cytosol. sn-glycerol 3-phosphate:ubiquinone-8 oxidoreductase (EC 1.1.5.3), encoded by EABAIN_06695.
- Glycerol-3-phosphate + Menaquinone 8 → Glycerone-phosphate + Menaquinol 8 in the cytosol. glycerol-3-phosphate dehydrogenase (menaquinone-8) (EC 1.1.5.3), encoded by EABAIN_06695.
- Glycerol-3-phosphate + 2-Demethylmenaquinone 8 → Glycerone-phosphate + 2-Demethylmenaquinol 8 in the cytosol. anaerobic glycerol-3-phosphate dehydrogenase (EC 1.1.5.3), encoded by EABAIN_06695.
- Glycerol-3-phosphate + methylmenaquinone 7 → Glycerone-phosphate + methymenaquinol 7 in the cytosol. glycerol-3-phosphate dehydrogenase (methylmenaquinone 7) (EC 1.1.5.3), encoded by EABAIN_06695.
- Glycerol-3-phosphate + Q → Glycerone-phosphate + QH2 in the cytosol. sn-glycerol 3-phosphate:ubiquinone oxidoreductase (EC 1.1.5.3), encoded by EABAIN_06695.
- Glycerol-3-phosphate + Chinone → Glycerone-phosphate + Quinol in the cytosol. sn-glycerol 3-phosphate:quinone oxidoreductase (EC 1.1.5.3), encoded by EABAIN_06695.